Histidine metabolism in an organism or community that the file does not name
Subsystem of iRH830_blood_KO_aspta.smbl (St659/SodalisFBAEvolution), a genome-scale metabolic model of an organism or community that the file does not name. It holds 10 reactions.
The model file names no subsystems; reactions are grouped by the subsystem or pathway that their identifiers have in BiGG, VMH, KEGG or MetaCyc, so a group may be only a fragment of its pathway.

- ATP C10H12N5O13P3 + Alpha-D-Ribose 5-phosphate ⇌ AMP C10H12N5O7P + H+ + 5-Phospho-alpha-D-ribose 1-diphosphate in the cytosol. Phosphoribosylpyrophosphate synthetase (EC 2.7.6.1), no gene assigned.
- ATP C10H12N5O13P3 + 5-Phospho-alpha-D-ribose 1-diphosphate → Diphosphate + 1-(5-Phosphoribosyl)-ATP in the cytosol. ATP phosphoribosyltransferase (EC 2.4.2.17), no gene assigned.
- H2O + 1-(5-Phosphoribosyl)-ATP → H+ + Diphosphate + 1-(5-Phosphoribosyl)-AMP in the cytosol. Phosphoribosyl-ATP pyrophosphatase (EC 3.6.1.31), no gene assigned.
- H2O + 1-(5-Phosphoribosyl)-AMP → 1-(5-Phosphoribosyl)-5-[(5-phosphoribosylamino)methylideneamino]imidazole-4-carboxamide in the cytosol. Phosphoribosyl-AMP cyclohydrolase (EC 3.5.4.19), no gene assigned.
- 1-(5-Phosphoribosyl)-5-[(5-phosphoribosylamino)methylideneamino]imidazole-4-carboxamide → 5-[(5-phospho-1-deoxyribulos-1-ylamino)methylideneamino]-1-(5-phosphoribosyl)imidazole-4-carboxamide in the cytosol. 1-(5-phosphoribosyl)-5-[(5-phosphoribosylamino)methylideneamino)imidazole-4-carboxamide isomerase (EC 5.3.1.16), no gene assigned.
- L-Glutamine + 5-[(5-phospho-1-deoxyribulos-1-ylamino)methylideneamino]-1-(5-phosphoribosyl)imidazole-4-carboxamide → 5-Amino-1-(5-Phospho-D-ribosyl)imidazole-4-carboxamide + D-erythro-1-(Imidazol-4-yl)glycerol 3-phosphate + L-Glutamate + H+ in the cytosol. Imidazole-glycerol-3-phosphate synthase (EC 2.4.2.-, 4.1.3.-, 4.3.2.), no gene assigned.
- D-erythro-1-(Imidazol-4-yl)glycerol 3-phosphate → H2O + 3-(Imidazol-4-yl)-2-oxopropyl phosphate in the cytosol. Imidazoleglycerol-phosphate dehydratase (EC 4.2.1.19), no gene assigned.
- L-Glutamate + 3-(Imidazol-4-yl)-2-oxopropyl phosphate → 2-Oxoglutarate + L-Histidinol phosphate in the cytosol. Histidinol-phosphate transaminase (EC 2.6.1.9), no gene assigned.
- H2O + L-Histidinol phosphate → L-Histidinol + Phosphate in the cytosol. Histidinol-phosphatase (EC 3.1.3.15), no gene assigned.
- H2O + L-Histidinol + 2 Nicotinamide adenine dinucleotide → 3 H+ + L-Histidine + 2 Nicotinamide adenine dinucleotide - reduced in the cytosol. Histidinol dehydrogenase (EC 1.1.1.23), no gene assigned.